Pathway: 2-Oxocarboxylic acid metabolism - Rhodoferax sediminis CHu59-6-5
KEGG pathway rhf01210
Organism: Rhodoferax sediminis CHu59-6-5 (Prokaryotes > Bacteria > Betaproteobacteria > Rhodoferax)
Projected from a reference pathway through KEGG orthologs, so not all of it need apply to this organism.
Class: Pathway map

[Valine/isoleucine biosynthesis, pyruvate => valine / 2-oxobutanoate => isoleucine (module M00019, complete in this genome)]
1) Pyruvate => (S)-2-Acetolactate. (S)-2-Acetolactate + CO2 <=> 2 Pyruvate (R00226, EC 2.2.1.6). Catalysed by acetolactate synthase I/II/III large subunit: EUB48_09730, EUB48_12220; acetolactate synthase I/III small subunit: ilvN (EUB48_09735).
2) (S)-2-Acetolactate <=> 3-Hydroxy-3-methyl-2-oxobutanoic acid (R05071, EC 1.1.1.86). Catalysed by ketol-acid reductoisomerase: ilvC (EUB48_09740).
3) 3-Hydroxy-3-methyl-2-oxobutanoic acid => (R)-2,3-Dihydroxy-3-methylbutanoate. (R)-2,3-Dihydroxy-3-methylbutanoate + NADP+ <=> 3-Hydroxy-3-methyl-2-oxobutanoic acid + NADPH + H+ (R04440, EC 1.1.1.86). Catalysed by ketol-acid reductoisomerase: ilvC.
Alternative to steps 2-3: (S)-2-Acetolactate => (R)-2,3-Dihydroxy-3-methylbutanoate. (R)-2,3-Dihydroxy-3-methylbutanoate + NADP+ <=> (S)-2-Acetolactate + NADPH + H+ (R04439, EC 1.1.1.86). Catalysed by ketol-acid reductoisomerase: ilvC.
4) (R)-2,3-Dihydroxy-3-methylbutanoate => 3-Methyl-2-oxobutanoic acid. (R)-2,3-Dihydroxy-3-methylbutanoate <=> 3-Methyl-2-oxobutanoic acid + H2O (R04441, EC 4.2.1.9). Catalysed by dihydroxy-acid dehydratase: ilvD (EUB48_08410).
5) 3-Methyl-2-oxobutanoic acid <=> L-Valine. L-Valine + 2-Oxoglutarate <=> 3-Methyl-2-oxobutanoic acid + L-Glutamate (R01214, EC 2.6.1.42). Catalysed by branched-chain amino acid aminotransferase: EUB48_20480.
6) New starting compound: 2-Oxobutanoate => (S)-2-Aceto-2-hydroxybutanoate. Pyruvate + 2-Oxobutanoate <=> (S)-2-Aceto-2-hydroxybutanoate + CO2 (R08648, EC 2.2.1.6). Catalysed by acetolactate synthase I/II/III large subunit: EUB48_09730, EUB48_12220; acetolactate synthase I/III small subunit: ilvN.
7) (S)-2-Aceto-2-hydroxybutanoate <=> (R)-3-Hydroxy-3-methyl-2-oxopentanoate (R05069, EC 1.1.1.86). Catalysed by ketol-acid reductoisomerase: ilvC.
8) (R)-3-Hydroxy-3-methyl-2-oxopentanoate => (R)-2,3-Dihydroxy-3-methylpentanoate. (R)-2,3-Dihydroxy-3-methylpentanoate + NADP+ <=> (R)-3-Hydroxy-3-methyl-2-oxopentanoate + NADPH + H+ (R05068, EC 1.1.1.86). Catalysed by ketol-acid reductoisomerase: ilvC.
9) (R)-2,3-Dihydroxy-3-methylpentanoate => (S)-3-Methyl-2-oxopentanoic acid. (R)-2,3-Dihydroxy-3-methylpentanoate <=> (S)-3-Methyl-2-oxopentanoic acid + H2O (R05070, EC 4.2.1.9). Catalysed by dihydroxy-acid dehydratase: ilvD.
10) (S)-3-Methyl-2-oxopentanoic acid <=> L-Isoleucine. L-Isoleucine + 2-Oxoglutarate <=> (S)-3-Methyl-2-oxopentanoic acid + L-Glutamate (R02199, EC 2.6.1.42). Catalysed by branched-chain amino acid aminotransferase: EUB48_20480.

[Citrate cycle, first carbon oxidation, oxaloacetate => 2-oxoglutarate (module M00010, complete in this genome)]
1) Oxaloacetate + Acetyl-CoA => Citrate. Citrate + CoA <=> Acetyl-CoA + H2O + Oxaloacetate (R00351, EC 2.3.3.1). Catalysed by citrate synthase: EUB48_15645, EUB48_17325.
2) Citrate => Isocitrate. Citrate <=> cis-Aconitate + H2O (R01325, EC 4.2.1.3). Catalysed by aconitate hydratase A / 2-methylisocitrate dehydratase: EUB48_17255. Then: Isocitrate <=> cis-Aconitate + H2O (R01900, EC 4.2.1.3). Catalysed by aconitate hydratase A / 2-methylisocitrate dehydratase: EUB48_17255. Alternatively: Citrate <=> Isocitrate (R01324, EC 4.2.1.3). Catalysed by aconitate hydratase A / 2-methylisocitrate dehydratase: EUB48_17255.
3) Isocitrate => 2-Oxoglutarate. Isocitrate + NADP+ <=> Oxalosuccinate + NADPH + H+ (R01899, EC 1.1.1.42). Catalysed by isocitrate dehydrogenase: EUB48_03930, EUB48_10930. Then: Oxalosuccinate <=> 2-Oxoglutarate + CO2 (R00268, EC 1.1.1.42). Catalysed by isocitrate dehydrogenase: EUB48_03930, EUB48_10930. Alternatively: Isocitrate + NADP+ <=> 2-Oxoglutarate + CO2 + NADPH + H+ (R00267, EC 1.1.1.42). Catalysed by isocitrate dehydrogenase: EUB48_03930, EUB48_10930.

[Ornithine biosynthesis, glutamate => ornithine (module M00028, complete in this genome)]
1) L-Glutamate => N-Acetyl-L-glutamate. Acetyl-CoA + L-Glutamate <=> CoA + N-Acetyl-L-glutamate (R00259, EC 2.3.1.1). Catalysed by glutamate N-acetyltransferase / amino-acid N-acetyltransferase: argJ (EUB48_04060); amino-acid N-acetyltransferase: EUB48_10085.
2) N-Acetyl-L-glutamate => N-Acetyl-L-glutamate 5-phosphate. ATP + N-Acetyl-L-glutamate <=> ADP + N-Acetyl-L-glutamate 5-phosphate (R02649, EC 2.7.2.8). Catalysed by acetylglutamate kinase: argB (EUB48_18825).
3) N-Acetyl-L-glutamate 5-phosphate => N-Acetyl-L-glutamate 5-semialdehyde. N-Acetyl-L-glutamate 5-semialdehyde + Orthophosphate + NADP+ <=> N-Acetyl-L-glutamate 5-phosphate + NADPH + H+ (R03443, EC 1.2.1.38). Catalysed by N-acetyl-gamma-glutamyl-phosphate reductase: argC (EUB48_00445).
4) N-Acetyl-L-glutamate 5-semialdehyde => N-Acetylornithine. N-Acetylornithine + 2-Oxoglutarate <=> N-Acetyl-L-glutamate 5-semialdehyde + L-Glutamate (R02283, EC 2.6.1.11). Catalysed by acetylornithine/N-succinyldiaminopimelate aminotransferase: EUB48_06210.
5) N-Acetylornithine => L-Ornithine. N-Acetylornithine + H2O <=> Acetate + L-Ornithine (R00669, EC 3.5.1.16). Catalysed by acetylornithine deacetylase: argE (EUB48_19010). Alternatively: N-Acetylornithine + L-Glutamate <=> L-Ornithine + N-Acetyl-L-glutamate (R02282, EC 2.3.1.35). Catalysed by glutamate N-acetyltransferase / amino-acid N-acetyltransferase: argJ.

[Leucine biosynthesis, 2-oxoisovalerate => 2-oxoisocaproate (module M00432, complete in this genome)]
1) 3-Methyl-2-oxobutanoic acid + Acetyl-CoA => alpha-Isopropylmalate. alpha-Isopropylmalate + CoA <=> Acetyl-CoA + 3-Methyl-2-oxobutanoic acid + H2O (R01213, EC 2.3.3.13). Catalysed by 2-isopropylmalate synthase: leuA (EUB48_09750), EUB48_09755.
2) alpha-Isopropylmalate => (2R,3S)-3-Isopropylmalate. alpha-Isopropylmalate <=> 2-Isopropylmaleate + H2O (R03968, EC 4.2.1.33). Catalysed by 3-isopropylmalate/(R)-2-methylmalate dehydratase large subunit: leuC (EUB48_17335); 3-isopropylmalate/(R)-2-methylmalate dehydratase small subunit: leuD (EUB48_06535), leuD (EUB48_17340). Then: (2R,3S)-3-Isopropylmalate <=> 2-Isopropylmaleate + H2O (R04001, EC 4.2.1.33). Catalysed by 3-isopropylmalate/(R)-2-methylmalate dehydratase large subunit: leuC; 3-isopropylmalate/(R)-2-methylmalate dehydratase small subunit: leuD.
3) (2R,3S)-3-Isopropylmalate => 4-Methyl-2-oxopentanoate. (2R,3S)-3-Isopropylmalate + NAD+ <=> (2S)-2-Isopropyl-3-oxosuccinate + NADH + H+ (R04426, EC 1.1.1.85). Catalysed by 3-isopropylmalate dehydrogenase: leuB (EUB48_17345). Then: 4-Methyl-2-oxopentanoate + CO2 <=> (2S)-2-Isopropyl-3-oxosuccinate (R01652). Non-enzymatic.

[Isoleucine biosynthesis, pyruvate => 2-oxobutanoate (module M00535, partly present)]
1) Pyruvate => (R)-2-Methylmalate. Reaction R07399. No gene is listed for this step.
2) (R)-2-Methylmalate => 2-Methylmaleate. (R)-2-Methylmalate <=> 2-Methylmaleate + H2O (R03896, EC 4.2.1.35). Catalysed by 3-isopropylmalate/(R)-2-methylmalate dehydratase large subunit: leuC; 3-isopropylmalate/(R)-2-methylmalate dehydratase small subunit: leuD.
3) 2-Methylmaleate => D-erythro-3-Methylmalate. 2-Methylmaleate + H2O <=> D-erythro-3-Methylmalate (R03898, EC 4.2.1.35). Catalysed by 3-isopropylmalate/(R)-2-methylmalate dehydratase large subunit: leuC; 3-isopropylmalate/(R)-2-methylmalate dehydratase small subunit: leuD.
4) D-erythro-3-Methylmalate => 2-Oxobutanoate. 2-Oxobutanoate + CO2 + NADH + H+ <=> D-erythro-3-Methylmalate + NAD+ (R00994, EC 1.1.1.85). Catalysed by 3-isopropylmalate dehydrogenase: leuB.

[Further reactions]
L-Aspartate => 4-Phospho-L-aspartate. ATP + L-Aspartate <=> ADP + 4-Phospho-L-aspartate (R00480, EC 2.7.2.4). Catalysed by aspartate kinase: EUB48_07810.
4-Phospho-L-aspartate => L-Aspartate 4-semialdehyde. L-Aspartate 4-semialdehyde + Orthophosphate + NADP+ <=> 4-Phospho-L-aspartate + NADPH + H+ (R02291, EC 1.2.1.11). Catalysed by aspartate-semialdehyde dehydrogenase: asd (EUB48_17350).
2-Oxoglutarate <=> L-Glutamate. L-Alanine + 2-Oxoglutarate <=> Pyruvate + L-Glutamate (R00258, EC 2.6.1.2). Catalysed by alanine-synthesizing transaminase: EUB48_12310.
2-Oxoglutarate => Succinyl-CoA. 2 Reduced ferredoxin + Succinyl-CoA + CO2 + 2 H+ <=> 2 Oxidized ferredoxin + 2-Oxoglutarate + CoA (R01197, EC 1.2.7.11, 1.2.7.3). Catalysed by 2-oxoglutarate/2-oxoacid ferredoxin oxidoreductase subunit alpha: EUB48_11825; 2-oxoglutarate/2-oxoacid ferredoxin oxidoreductase subunit beta: EUB48_11820.
2-Oxoglutarate => Succinyl-CoA. 2-Oxoglutarate + CoA + NAD+ <=> Succinyl-CoA + CO2 + NADH + H+ (R08549, EC 1.2.1.105). Catalysed by 2-oxoglutarate dehydrogenase E1 component: EUB48_11485; dihydrolipoyl dehydrogenase: lpdA (EUB48_11475), lpdA (EUB48_11530), lpdA (EUB48_11630); 2-oxoglutarate dehydrogenase E2 component (dihydrolipoamide succinyltransferase): odhB (EUB48_11480).
2-Oxoadipate => Glutaryl-CoA. 2-Oxoadipate + CoA + NAD+ <=> Glutaryl-CoA + CO2 + NADH + H+ (R01933, EC 1.2.1.-). Catalysed by dihydrolipoyl dehydrogenase: lpdA; 2-oxoglutarate dehydrogenase E2 component (dihydrolipoamide succinyltransferase): odhB.
2-Oxoadipate <=> L-2-Aminoadipate. L-2-Aminoadipate + 2-Oxoglutarate <=> 2-Oxoadipate + L-Glutamate (R01939, EC 2.6.1.39). Catalysed by 2-aminoadipate transaminase: EUB48_01810, EUB48_08950.
Pyruvate => Acetyl-CoA. Pyruvate + CoA + NAD+ <=> Acetyl-CoA + CO2 + NADH + H+ (R00209, EC 1.2.1.104). Catalysed by pyruvate dehydrogenase E1 component subunit alpha: pdhA (EUB48_11595); pyruvate dehydrogenase E1 component subunit beta: EUB48_11600; pyruvate dehydrogenase E1 component: aceE (EUB48_01715), aceE (EUB48_11645); dihydrolipoyl dehydrogenase: lpdA; pyruvate dehydrogenase E2 component (dihydrolipoyllysine-residue acetyltransferase): EUB48_11605, aceF (EUB48_11640).
Pyruvate => Acetyl-CoA. 2 Reduced ferredoxin + Acetyl-CoA + CO2 + 2 H+ <=> 2 Oxidized ferredoxin + Pyruvate + CoA (R01196, EC 1.2.7.11). Catalysed by 2-oxoglutarate/2-oxoacid ferredoxin oxidoreductase subunit alpha: EUB48_11825; 2-oxoglutarate/2-oxoacid ferredoxin oxidoreductase subunit beta: EUB48_11820.
3-Methyl-2-oxobutanoic acid => 2-Methylpropanoyl-CoA. 3-Methyl-2-oxobutanoic acid + CoA + NAD+ <=> 2-Methylpropanoyl-CoA + CO2 + NADH + H+ (R01210, EC 1.2.1.25). Catalysed by 2-oxoisovalerate dehydrogenase E1 component subunit alpha: EUB48_11545; 2-oxoisovalerate dehydrogenase E1 component subunit beta: EUB48_11540; dihydrolipoyl dehydrogenase: lpdA; 2-oxoisovalerate dehydrogenase E2 component (dihydrolipoyl transacylase): EUB48_11535.
2-Oxobutanoate <=> (S)-2-Aminobutanoate. (S)-2-Aminobutanoate + 2-Oxoglutarate <=> 2-Oxobutanoate + L-Glutamate (R10991, EC 2.6.1.42). Catalysed by branched-chain amino acid aminotransferase: EUB48_20480.
(S)-3-Methyl-2-oxopentanoic acid => (S)-2-Methylbutanoyl-CoA. (S)-3-Methyl-2-oxopentanoic acid + CoA + NAD+ <=> (S)-2-Methylbutanoyl-CoA + CO2 + NADH + H+ (R03171, EC 1.2.1.25). Catalysed by 2-oxoisovalerate dehydrogenase E1 component subunit alpha: EUB48_11545; 2-oxoisovalerate dehydrogenase E1 component subunit beta: EUB48_11540; dihydrolipoyl dehydrogenase: lpdA; 2-oxoisovalerate dehydrogenase E2 component (dihydrolipoyl transacylase): EUB48_11535.
alpha-Isopropylmalate => (2R,3S)-3-Isopropylmalate. (2R,3S)-3-Isopropylmalate <=> alpha-Isopropylmalate (R10170, EC 4.2.1.33). Catalysed by 3-isopropylmalate/(R)-2-methylmalate dehydratase large subunit: leuC; 3-isopropylmalate/(R)-2-methylmalate dehydratase small subunit: leuD.
(2R,3S)-3-Isopropylmalate => 4-Methyl-2-oxopentanoate. (2R,3S)-3-Isopropylmalate + NAD+ <=> 4-Methyl-2-oxopentanoate + CO2 + NADH + H+ (R10052, EC 1.1.1.85). Catalysed by 3-isopropylmalate dehydrogenase: leuB.
4-Methyl-2-oxopentanoate <=> L-Leucine. L-Leucine + 2-Oxoglutarate <=> 4-Methyl-2-oxopentanoate + L-Glutamate (R01090, EC 2.6.1.42). Catalysed by branched-chain amino acid aminotransferase: EUB48_20480.
4-Methyl-2-oxopentanoate => 3-Methylbutanoyl-CoA. 4-Methyl-2-oxopentanoate + CoA + NAD+ <=> 3-Methylbutanoyl-CoA + CO2 + NADH + H+ (R01651, EC 1.2.1.25). Catalysed by 2-oxoisovalerate dehydrogenase E1 component subunit alpha: EUB48_11545; 2-oxoisovalerate dehydrogenase E1 component subunit beta: EUB48_11540; dihydrolipoyl dehydrogenase: lpdA; 2-oxoisovalerate dehydrogenase E2 component (dihydrolipoyl transacylase): EUB48_11535.
L-Alanine <=> Pyruvate. L-Alanine + Glyoxylate <=> Pyruvate + Glycine (R00369, EC 2.6.1.44, 2.6.1.-). Catalysed by alanine-glyoxylate transaminase / serine-glyoxylate transaminase / serine-pyruvate transaminase: EUB48_09075; 2-aminoadipate transaminase: EUB48_01810, EUB48_08950.
2-(2'-Methylthio)ethylmalic acid <=> 3-(2'-Methylthio)ethylmalic acid (R08620, EC 4.2.1.170). Catalysed by 3-isopropylmalate/(R)-2-methylmalate dehydratase large subunit: leuC.
Links 2-Oxo-5-methylthiopentanoic acid and Homomethionine. 2-Oxo-5-methylthiopentanoic acid + L-Amino acid <=> Homomethionine + 2-Oxo acid (R08622, EC 2.6.1.-). Catalysed by branched-chain amino acid aminotransferase: EUB48_20480.
2-(3'-Methylthio)propylmalic acid <=> 3-(3'-Methylthio)propylmalic acid (R08624, EC 4.2.1.170). Catalysed by 3-isopropylmalate/(R)-2-methylmalate dehydratase large subunit: leuC.
Links 2-Oxo-6-methylthiohexanoic acid and Dihomomethionine. 2-Oxo-6-methylthiohexanoic acid + L-Amino acid <=> Dihomomethionine + 2-Oxo acid (R08626, EC 2.6.1.-). Catalysed by branched-chain amino acid aminotransferase: EUB48_20480.
2-(4'-Methylthio)butylmalic acid <=> 3-(4'-Methylthio)butylmalic acid (R08628, EC 4.2.1.170). Catalysed by 3-isopropylmalate/(R)-2-methylmalate dehydratase large subunit: leuC.
2-(5'-Methylthio)pentylmalic acid <=> 3-(5'-Methylthio)pentylmalic acid (R08634, EC 4.2.1.170). Catalysed by 3-isopropylmalate/(R)-2-methylmalate dehydratase large subunit: leuC.
2-(6'-Methylthio)hexylmalic acid <=> 3-(6'-Methylthio)hexylmalic acid (R08641, EC 4.2.1.170). Catalysed by 3-isopropylmalate/(R)-2-methylmalate dehydratase large subunit: leuC.
2-(7'-Methylthio)heptylmalic acid <=> 3-(7'-Methylthio)heptylmalic acid (R08645, EC 4.2.1.170). Catalysed by 3-isopropylmalate/(R)-2-methylmalate dehydratase large subunit: leuC.

[Modules complete in this genome]
Valine/isoleucine biosynthesis, pyruvate => valine / 2-oxobutanoate => isoleucine (M00019)
Ornithine biosynthesis, glutamate => ornithine (M00028)
Citrate cycle, first carbon oxidation, oxaloacetate => 2-oxoglutarate (M00010)
Citrate cycle, second carbon oxidation, 2-oxoglutarate => oxaloacetate (M00011)
Leucine biosynthesis, 2-oxoisovalerate => 2-oxoisocaproate (M00432)
Pyruvate oxidation, pyruvate => acetyl-CoA (M00307)
